ThominisUnknown (maureencarey/paradigm): Purine and Pyrimidine Biosynthesis
Organism: an organism or community that the file does not name
3 reactions and 4 genes.
The model file names no subsystems; reactions are grouped by the subsystem or pathway that their identifiers have in BiGG, VMH, KEGG or MetaCyc, so a group may be only a fragment of its pathway.

- ATP + L-Glutamine + H2O + UTP → ADP + CTP + L-Glutamate + 2 H+ + Phosphate in the cytoplasm. CTP synthase (glutamine) (EC 6.3.4.2), encoded by THOM_0904-t26_1-p1.
- Alpha-D-Ribose 5-phosphate + Uracil → H2O + Pseudouridine 5 phosphate C9H11N2O9P in the cytoplasm. YUMP synthetase, encoded by THOM_0809-t26_1-p1 or THOM_1208-t26_1-p1 or THOM_3296-t26_1-p1.
- ATP + Formate + N1-(5-Phospho-D-ribosyl)glycinamide → ADP + N2-Formyl-N1-(5-phospho-D-ribosyl)glycinamide + H+ + Phosphate in the cytoplasm. GAR transformylase-T (EC 2.1.2.-), no gene assigned.

Genes: THOM_0904-t26_1-p1, THOM_0809-t26_1-p1, THOM_1208-t26_1-p1, THOM_3296-t26_1-p1